Butanoate metabolism in Escherichia coli EPECa12
Subsystem of AGORA2 Escherichia coli EPECa12, a genome-scale metabolic model of Escherichia coli EPECa12, version 2.01. It holds 9 reactions and 9 genes.

reaction | equation | compartment | EC | gene rule | PMID
3HBCOAE: (S)-3-Hydroxybutanoyl-coa[c] 3-epimerase | (S)-3-hydroxybutanoyl-CoA(4-) <=> (R)-3-hydroxybutanoyl-CoA(4-) | cytosol | 5.1.2.3 | BD53_RS11490 or BD53_RS11490 | -
ACACCTr: Acetyl-CoA:acetoacetyl-CoA transferase, reversible | Acetoacetyl-CoA + Acetate <=> Acetoacetate + Acetyl-CoA | cytosol | 2.8.3.8 | (BD53_RS14615 or BD53_RS12045) and (BD53_RS12050 or BD53_RS14615) | -
BDH: (R)-3-Hydroxybutanoate:NAD+ oxidoreductase | (R)-3-hydroxybutyrate + NAD+ <=> Acetoacetate + H+ + NADH | cytosol | 1.1.1.30 | BD53_RS09605 | -
BUTCTr: Acetyl-CoA:butyrate-CoA transferase, reversible | Acetate + Butanoyl-CoA <=> Acetyl-CoA + Butyrate | cytosol | 2.8.3.8 | (BD53_RS14615 or BD53_RS12050) and (BD53_RS12045 or BD53_RS14615) | -
GLUTCOADH2: glutaryl-CoA dehydrogenase | FAD + glutaryl-CoA(5-) + H+ => crotonoyl-CoA(4-) + CO2 + FADH2 | cytosol | 1.3.8.6 | - | -
ACOAD1: acyl-CoA dehydrogenase (butanoyl-CoA) | crotonoyl-CoA(4-) + H+ + NADH <=> Butanoyl-CoA + NAD+ | cytosol | 1.3.8.1 | BD53_RS22075 | -
MALDDH: malate decarboxylating oxidoreductase (decarboxylating) | D-Malate + NAD+ => CO2 + NADH + Pyruvate | cytosol | 1.1.1.83 | BD53_RS14090 and BD53_RS14090 | -
SSALxr: succinate-semialdehyde dehydrogenase (NAD), reversible | H2O + NAD+ + Succinic semialdehyde <=> 2 H+ + NADH + Succinate | cytosol | 1.2.1.16, 1.2.1.24 | BD53_RS15480 | -
SSALyr: succinate-semialdehyde dehydrogenase (NADP), reversible | H2O + NADP+ + Succinic semialdehyde <=> 2 H+ + NADPH + Succinate | cytosol | 1.2.1.16 | BD53_RS09985 | -

Genes: BD53_RS11490, BD53_RS14615, BD53_RS12045, BD53_RS12050, BD53_RS22075, BD53_RS09605, BD53_RS14090, BD53_RS15480, BD53_RS09985